Pathway: Sulfur cycle - Cutibacterium equinum
KEGG pathway cequ01320
Organism: Cutibacterium equinum (Prokaryotes > Bacteria > Actinomycetota > Cutibacterium)
The steps and any description are KEGG's general ones. This genome's genes are matched to them by orthology.
Class: Pathway map

Sulfur is one of the six most common chemical elements CHNOPS that constitute living organisms. This map shows a biogeochemical cycle of sulfur compounds and how different microorganisms are responsible for chemical transformations under different environments including atmospheric, hydrospheric and lithospheric environments. Details of chemical reactions and responsible enzymes are shown in map00920 for Sulfur metabolism. Here chemical transformations are represented by KEGG modules, including sulfur reduction from elemental sulfur to hydrogen sulfide by sulfur-reducing bacteria and archaea, sulfide oxidation from hydrogen sulfide to elemental sulfur by sulfur-oxidizing phototrophs, sulfur oxidataion from thiosulfate to sulfate by sulfur-oxidizing chemotrophs, dissimilatory sulfate reduction by sulfate-reducing bacteria and archaea, and assimilatory sulfate reduction by both prokaryotes and eukaryotes excluding animals.

## Reactions
Hydrogen sulfide => L-Cysteine. O-Acetyl-L-serine + Hydrogen sulfide <=> L-Cysteine + Acetate (R00897, EC 2.5.1.47). Catalysed by cysteine synthase: cysK (O6R08_04310).

## Modules complete in this genome
Cysteine biosynthesis, serine => cysteine (M00021)
